AGORA 1.03 Aerococcus viridans ATCC 11563: Peptide metabolism
Organism: Aerococcus viridans ATCC 11563
18 reactions and 3 genes.

reaction | equation | compartment | EC | gene rule | PMID
Hydrolysis of L-alanyl-L-aspartate | L-alanyl-L-aspartate + Water <-> L-alanine + L-aspartate(1-) | cytosol | - | g.2789.peg.120 or (g.2789.peg.758 or g.2789.peg.1705) | -
Hydrolysis of L-alanyl-L-glutamine | L-alanyl-L-glutamine + Water <-> L-alanine + L-glutamine | cytosol | - | g.2789.peg.120 or (g.2789.peg.758 or g.2789.peg.1705) | -
Hydrolysis of L-alanyl-L-glutamate | L-alanyl-L-glutamate + Water <-> L-alanine + L-glutamate(1-) | cytosol | - | g.2789.peg.120 or (g.2789.peg.1705 or g.2789.peg.758) | -
Hydrolysis of L-alanylglycine | L-alanylglycine + Water <-> L-alanine + Glycine | cytosol | - | g.2789.peg.120 or (g.2789.peg.1705 or g.2789.peg.758) | -
Hydrolysis of L-alanyl-L-histidine | L-alanyl-L-histidine + Water <-> L-alanine + L-histidine | cytosol | - | g.2789.peg.120 or (g.2789.peg.758 or g.2789.peg.1705) | -
Hydrolysis of L-alanyl-L-leucine | L-alanyl-L-leucine + Water <-> L-alanine + L-leucine | cytosol | - | g.2789.peg.120 or (g.2789.peg.1705 or g.2789.peg.758) | -
Hydrolysis of L-alanyl-L-threonine | L-alanyl-L-threonine + Water <-> L-alanine + L-threonine | cytosol | - | g.2789.peg.120 or (g.2789.peg.758 or g.2789.peg.1705) | -
Hydrolysis of L-methionyl-L-alanine | Water + L-methionyl-L-alanine <-> L-alanine + L-methionine | cytosol | - | g.2789.peg.120 or (g.2789.peg.758 or g.2789.peg.1705) | -
Hydrolysis of Glycyl-L-methionine | Glycyl-L-methionine + Water <-> Glycine + L-methionine | cytosol | - | g.2789.peg.120 or (g.2789.peg.758 or g.2789.peg.1705) | -
Hydrolysis of Glycyl-L-asparagine | Glycyl-L-asparagine + Water <-> L-asparagine + Glycine | cytosol | - | g.2789.peg.120 or (g.2789.peg.758 or g.2789.peg.1705) | -
Hydrolysis of Glycyl-L-aspartate | Glycyl-L-aspartate + Water <-> L-aspartate(1-) + Glycine | cytosol | - | g.2789.peg.120 or (g.2789.peg.1705 or g.2789.peg.758) | -
Hydrolysis of Glycyl-L-glutamine | Glycyl-L-glutamine + Water <-> L-glutamine + Glycine | cytosol | - | g.2789.peg.120 or (g.2789.peg.758 or g.2789.peg.1705) | -
Hydrolysis of Glycyl-L-glutamate | Glycyl-L-glutamate + Water <-> L-glutamate(1-) + Glycine | cytosol | - | g.2789.peg.120 or (g.2789.peg.1705 or g.2789.peg.758) | -
Hydrolysis of Glycylleucine | Glycylleucine + Water <-> Glycine + L-leucine | cytosol | 3.4.11.2 | g.2789.peg.120 or (g.2789.peg.1705 or g.2789.peg.758) | -
Hydrolysis of Glycylphenylalanine | Glycylphenylalanine + Water <-> Glycine + L-phenylalanine | cytosol | 3.4.11.2, 3.4.13 | g.2789.peg.120 or (g.2789.peg.1705 or g.2789.peg.758) | -
Hydrolysis of Prolylglycine | Glycylproline + Water <-> Glycine + L-proline | cytosol | 3.4.13.18 | g.2789.peg.120 or (g.2789.peg.1705 or g.2789.peg.758) | -
Hydrolysis of Glycyl-L-tyrosine | Glycyl-L-tyrosine + Water <-> Glycine + L-tyrosine | cytosol | - | g.2789.peg.120 or (g.2789.peg.758 or g.2789.peg.1705) | -
Gly-Cys aminopeptidase | Gly-Cys + Water -> L-cysteine + Glycine | cytosol | - | g.2789.peg.120 or (g.2789.peg.758 or g.2789.peg.1705) | -